Glyoxylate and dicarboxylate metabolism in [Clostridium] asparagiforme DSM 15981
Subsystem of Clostridium asparagiforme DSM 15981 (cgj-tang/MAMBO_MCMC_run), a genome-scale metabolic model of [Clostridium] asparagiforme DSM 15981. It holds 6 reactions and 10 genes.
The model file names no subsystems; reactions are grouped by the subsystem or pathway that their identifiers have in BiGG, VMH, KEGG or MetaCyc, so a group may be only a fragment of its pathway.

1. 2-dehydro-3-deoxy-phosphogluconate aldolase, EC 4.1.2.14
   4-hydroxy-2-oxoglutarate(2-) ⇌ glyoxylate + pyruvate  (cytosol)
   Genes: 0000000.0.peg.1285 or 0000000.0.peg.1285 or 0000000.0.peg.1450 or 0000000.0.peg.1450 or 0000000.0.peg.2652 or 0000000.0.peg.2652 or 0000000.0.peg.4255 or 0000000.0.peg.4255 or 0000000.0.peg.5582 or 0000000.0.peg.5582

2. glyoxylate oxidase, EC 1.2.3.5
   glyoxylate + Water + Nicotinamide adenine dinucleotide → 2 proton + Nicotinamide adenine dinucleotide - reduced + oxalate(2-)  (cytosol)
   Genes: 0000000.0.peg.3917 or 0000000.0.peg.4160

3. (R,R)-tartrate carboxy-lyase (D-glycerate-forming), EC 4.1.1.73
   proton + L-tartrate ⇌ carbon dioxide + D-glycerate  (cytosol)
   Genes: 0000000.0.peg.3324

4. tartrate dehydrogenase, EC 1.1.1.93
   Nicotinamide adenine dinucleotide + L-tartrate ⇌ proton + Nicotinamide adenine dinucleotide - reduced + Oxaloglycolate  (cytosol)
   Genes: 0000000.0.peg.3324

5. meso-Tartaric acid:NAD+ oxidoreductase, EC 1.1.1.93
   Nicotinamide adenine dinucleotide + meso-Tartrate ⇌ proton + Nicotinamide adenine dinucleotide - reduced + Oxaloglycolate  (cytosol)
   Genes: 0000000.0.peg.3324

6. tartronate semialdehyde reductase, NADP, EC 1.1.1.60
   2-Hydroxy-3-oxopropanoate + proton + Nicotinamide adenine dinucleotide phosphate - reduced → D-glycerate + Nicotinamide adenine dinucleotide phosphate  (cytosol)
   Genes: 0000000.0.peg.4148 or 0000000.0.peg.5246